One subsystem of AGORA 1.03 Enterococcus faecalis TX2134, a genome-scale metabolic model of Enterococcus faecalis TX2134: 6 reactions and 10 genes.

reaction | equation | compartment | EC | gene rule | PMID
Alanine glyoxylate aminotransferase (irreversible) | L-alanine + glyoxylate => Glycine + pyruvate | cytosol | 2.6.1.44 | 749518.3.peg.23 | -
Alanine Racemase | L-alanine <=> D-alanine | cytosol | 5.1.1.1 | 749518.3.peg.2738 | -
D-alanine--D-alanine ligase (EC 6.3.2.4) | 2 D-alanine + ATP => ADP + D-Alanyl-D-alanine + H+ + phosphate | cytosol | - | 749518.3.peg.695 | -
L-Asparagine Amidohydrolase / Cyanoamino Acid Metabolism / Nitrogen Metabolism Ec:3.5.1.1 Ec:3.5.1.38 | L-asparagine + H2O => L-aspartate(1-) + Ammonium | cytosol | - | 749518.3.peg.707 | -
L-aspartase | L-aspartate(1-) => Fumarate + Ammonium | cytosol | 4.3.1.1 | 749518.3.peg.778 | -
Aspartate Transaminase | 2-Oxoglutarate + L-aspartate(1-) <=> L-glutamate(1-) + Oxaloacetate | cytosol | 2.6.1.1 | 749518.3.peg.1830 or 749518.3.peg.2639 or 749518.3.peg.2966 or 749518.3.peg.689 or 749518.3.peg.840 | -

Genes: 749518.3.peg.23, 749518.3.peg.695, 749518.3.peg.2738, 749518.3.peg.778, 749518.3.peg.1830, 749518.3.peg.2639, 749518.3.peg.2966, 749518.3.peg.689, 749518.3.peg.840, 749518.3.peg.707

Subsystem: Alanine and aspartate metabolism